1496.6001.PATRIC.KEGGprot.bhi (csbl/cdifficile_diet_interactions): Fatty acid biosynthesis
Organism: an organism or community that the file does not name
25 reactions and 16 genes.
The model file names no subsystems; reactions are grouped by the subsystem or pathway that their identifiers have in BiGG, VMH, KEGG or MetaCyc, so a group may be only a fragment of its pathway.
Gene identifiers with a prefix, such as ipo:Ilyop_2170, appear to be sequence matches in KEGG and can belong to other species.

- ATP + CoA + Palmitate -> PPi + AMP + H+ + Palmitoyl-CoA in the cytosol. Acyl-Coenzyme A Ligase (EC 6.2.1.3), encoded by ipo:Ilyop_2170 or cdy:F3K33_18190 or bgm:CAL15_20670 or csr:Cspa_c50310.
- ATP + Acetyl-CoA + H2CO3 -> Malonyl-CoA + ADP + Phosphate + H+ in the cytosol. ACCOACr (EC 6.4.1.2), encoded by cdf:CD630_19390 or cdf:CD630_19380 or cdf:CD630_19370 or cdf:CD630_19360.
- D-3-Hydroxydodecanoyl-[acp] + NADP <-> 3-oxododecanoyl-acp + NADPH in the cytosol. 3-Oxo-Dodecanoyl-[Acyl-Carrier Protein] Reductase (EC 1.1.1.100, 2.3.1.85, 2.3.1.86), encoded by cdf:CD630_11820 or bhy:BHWA1_00910 or cdf:CD630_25770 or dwd:DSCW_59070.
- Decanoyl-ACP + Malonyl-acyl-carrierprotein- <-> CO2 + 3-oxododecanoyl-acp + ACP in the cytosol. 3-oxo-dodecanoyl-[acyl-carrier protein] synthase (EC 2.3.1.179, 2.3.1.180, 2.3.1.41), encoded by cdf:CD630_11840.
- Butyryl-ACP + Malonyl-acyl-carrierprotein- <-> CO2 + 3-Oxohexanoyl-[acp] + ACP in the cytosol. 3-oxo-hexanoyl-[acyl-carrier protein] synthase (EC 2.3.1.179, 2.3.1.180, 2.3.1.41), encoded by cdf:CD630_11840.
- D-3-Hydroxyhexanoyl-[acp] + NADP <-> 3-Oxohexanoyl-[acp] + NADPH in the cytosol. 3-Hydroxyhexanoyl-[Acyl-Carrier Protein] Reductase (EC 1.1.1.100, 2.3.1.85, 2.3.1.86), encoded by cdf:CD630_11820 or bhy:BHWA1_00910 or cdf:CD630_25770 or dwd:DSCW_59070.
- Octanoyl-ACP + Malonyl-acyl-carrierprotein- <-> 3-oxodecanoyl-acp + CO2 + ACP in the cytosol. 3-oxo-decanoyl-[acyl-carrier protein] synthase (EC 2.3.1.179, 2.3.1.180, 2.3.1.41), encoded by cdf:CD630_11840.
- Dodecanoyl-ACP + Malonyl-acyl-carrierprotein- <-> CO2 + 3-oxotetradecanoyl-acp + ACP in the cytosol. Beta-Ketoacyl-Acp Synthetase (EC 2.3.1.179, 2.3.1.180, 2.3.1.41), encoded by cdf:CD630_11840.
- HMA + NADP <-> 3-oxotetradecanoyl-acp + NADPH in the cytosol. 3-Oxo-Meristoyl-[Acyl-Carrier Protein] Reductase (EC 1.1.1.100, 2.3.1.85, 2.3.1.86), encoded by cdf:CD630_11820 or bhy:BHWA1_00910 or cdf:CD630_25770 or dwd:DSCW_59070.
- Hexanoyl-ACP + H+ + Malonyl-acyl-carrierprotein- <-> 3-oxooctanoyl-acp + CO2 + ACP in the cytosol. 3-oxo-octanoyl-[acyl-carrier protein] synthase (EC 2.3.1.179, 2.3.1.180, 2.3.1.41), encoded by cdf:CD630_11840.
- Acetyl-ACP + Malonyl-acyl-carrierprotein- <-> Acetoacetyl-ACP + CO2 + ACP in the cytosol. Acetoacetyl-[Acyl-Carrier Protein] Synthase (EC 2.3.1.179, 2.3.1.180, 2.3.1.41), encoded by cdf:CD630_11840.
- hexadecanoyl-acp + H+ + Malonyl-acyl-carrierprotein- <-> 3-Oxostearoyl-[acp] + CO2 + ACP in the cytosol. 3-Oxoacyl-[Acyl-Carrier-Protein] Synthase Homolog (EC 2.3.1.-, 2.3.1.179, 2.3.1.41), encoded by cdf:CD630_11840.
- H2O + Octanoyl-ACP <-> octanoate + H+ + ACP in the cytosol. Fatty-Acyl-Acp Hydrolase (N-C8:0) (EC 3.1.2.-, 3.1.2.14), encoded by bfm:BP422_17875.
- H2O + Decanoyl-ACP <-> Decanoate + H+ + ACP in the cytosol. Fatty-Acyl-Acp Hydrolase (N-C10:0) (EC 3.1.2.-, 3.1.2.14), encoded by bfm:BP422_17875.
- H2O + Dodecanoyl-ACP <-> ddca + H+ + ACP in the cytosol. 3.1.2.21-RXN (EC 3.1.2.14), encoded by bfm:BP422_17875.
- (R)-3-Hydroxyoctanoyl-[acyl-carrier protein] <-> (2E)-Octenoyl-[acp] + H2O in the cytosol. Fatty-Acid Synthase (EC 2.3.1.85, 2.3.1.86, 4.2.1.58), encoded by cdf:CD630_01280.
- NAD + Octanoyl-ACP <-> NADH + H+ + (2E)-Octenoyl-[acp] in the cytosol. Trans Oct-2-Enoyl-[Acp] Reductase (EC 1.3.1.9, 2.3.1.86), encoded by cdf:CD630_11800.
- D-3-Hydroxyhexanoyl-[acp] <-> (2E)-Hexenoyl-[acp] + H2O in the cytosol. Fatty-Acid Synthase (EC 2.3.1.85, 2.3.1.86, 4.2.1.58), encoded by cdf:CD630_01280.
- NAD + Hexanoyl-ACP <-> NADH + H+ + (2E)-Hexenoyl-[acp] in the cytosol. Trans Hex-2-Enoyl-[Acp]-Reductase (EC 1.3.1.9, 2.3.1.86), encoded by cdf:CD630_11800.
- (R)-3-Hydroxydecanoyl-[acyl-carrier protein] <-> (2E)-Decenoyl-[acp] + H2O + H+ in the cytosol. Fatty-Acid Synthase (EC 2.3.1.85, 2.3.1.86, 4.2.1.58), encoded by cdf:CD630_01280.
- (R)-3-Hydroxybutanoyl-[acyl-carrier protein] <-> But-2-enoyl-[acyl-carrier protein] + H2O in the cytosol. Crotonoyl-[Acyl-Carrier-Protein] Hydratase (EC 4.2.1.58), encoded by cdf:CD630_01280.
- D-3-Hydroxydodecanoyl-[acp] <-> (2E)-Dodecenoyl-[acp] + H2O in the cytosol. Fatty-Acid Synthase (EC 2.3.1.85, 2.3.1.86, 4.2.1.58), encoded by cdf:CD630_01280.
- NAD + Dodecanoyl-ACP <-> NADH + 2 H+ + (2E)-Dodecenoyl-[acp] in the cytosol. Trans Dodec-2-Enoyl-[Acp] Reductase (EC 1.3.1.9, 2.3.1.86), encoded by cdf:CD630_11800.
- HMA <-> (2E)-Tetradecenoyl-[acp] + H2O in the cytosol. Fatty-Acid Synthase (EC 2.3.1.85, 2.3.1.86, 4.2.1.59), encoded by cdf:CD630_01280.
- R-3-hydroxypalmitoyl-acyl-carrierprotein- + 2 H+ <-> (2E)-Hexadecenoyl-[acp] + H2O in the cytosol. Fatty-Acid Synthase (EC 2.3.1.85, 2.3.1.86, 4.2.1.61), encoded by cdf:CD630_01280.